Cardiolipin Biosynthesis CL(i-12:0/i-17:0/i-12:0/a-13:0)[rac] (SMP0521480)

Organism: Mus musculus
Category: Metabolite Pathway / Metabolic

Summary:
Cardiolipin (CL) is an important component of the inner mitochondrial membrane where it constitutes about 20% of the total lipid composition. It is essential for the optimal function of numerous enzymes that are involved in mitochondrial energy metabolism (Wikipedia). Cardiolipin biosynthesis occurs mainly in the mitochondria, but there also exists an alternative synthesis route for CDP-diacylglycerol that takes place in the endoplasmic reticulum. This second route may supplement this pathway. All membrane-localized enzymes are coloured dark green in the image. First, dihydroxyacetone phosphate (or glycerone phosphate) from glycolysis is used by the cytosolic enzyme glycerol-3-phosphate dehydrogenase [NAD(+)] to synthesize sn-glycerol 3-phosphate. Second, the mitochondrial outer membrane enzyme glycerol-3-phosphate acyltransferase esterifies an acyl-group to the sn-1 position of sn-glycerol 3-phosphate to form 1-acyl-sn-glycerol 3-phosphate (lysophosphatidic acid or LPA). Third, the enzyme 1-acyl-sn-glycerol-3-phosphate acyltransferase converts LPA into phosphatidic acid (PA or 1,2-diacyl-sn-glycerol 3-phosphate) by esterifying an acyl-group to the sn-2 position of the glycerol backbone. PA is then transferred to the inner mitochondrial membrane to continue cardiolipin synthesis. Fourth, magnesium-dependent phosphatidate cytidylyltransferase catalyzes the conversion of PA into CDP-diacylglycerol. Fifth, CDP-diacylglycerol--glycerol-3-phosphate 3-phosphatidyltransferase synthesizes phosphatidylglycerophosphate (PGP). Sixth, phosphatidylglycerophosphatase and protein-tyrosine phosphatase dephosphorylates PGP to form phosphatidylglycerol (PG). Last, cardiolipin synthase catalyzes the synthesis of cardiolipin by transferring a phosphatidyl group from a second CDP-diacylglycerol to PG. It requires a divalent metal cation cofactor.

Proteins:
Glycerol-3-phosphate dehydrogenase [NAD(+)], cytoplasmic (Gpd1, P13707); 1-Acyl-sn-glycerol-3-phosphate acyltransferase epsilon (Agpat5, Q9D1E8); Phosphatidate cytidylyltransferase 2 (Cds2, Q99L43); CDP-diacylglycerol--glycerol-3-phosphate 3-phosphatidyltransferase, mitochondrial (Pgs1, Q8BHF7); Phosphatidylglycerophosphatase and protein-tyrosine phosphatase 1 (Ptpmt1, Q66GT5)

Metabolites:
CDP-DG(i-12:0/a-13:0); CDP-DG(i-12:0/i-17:0); Cytidine monophosphate; Cytidine triphosphate; Dihydroxyacetone phosphate; Glycerol 3-phosphate; Isododecanoyl-CoA; Isoheptadecanoyl-CoA; LysoPA(i-12:0/0:0); NAD; NADH; PA(i-12:0/i-17:0); PG(16:0/16:0); PGP(i-12:0/i-17:0)

Reactions among these elements:
1. Dihydroxyacetone phosphate + NADH => Glycerol 3-phosphate + NAD; catalyst: Glycerol-3-phosphate dehydrogenase [NAD(+)], cytoplasmic (Gpd1)
2. Isododecanoyl-CoA + Glycerol 3-phosphate => Coenzyme A + LysoPA(i-12:0/0:0); catalyst: Glycerol-3-phosphate acyltransferase
3. LysoPA(i-12:0/0:0) + Isoheptadecanoyl-CoA => PA(i-12:0/i-17:0) + Coenzyme A; catalyst: 1-Acyl-sn-glycerol-3-phosphate acyltransferase epsilon
4. Cytidine triphosphate + PA(i-12:0/i-17:0) => Pyrophosphate + CDP-DG(i-12:0/i-17:0); catalyst: Phosphatidate cytidylyltransferase 2
5. CDP-DG(i-12:0/i-17:0) + Glycerol 3-phosphate => PGP(i-12:0/i-17:0) + Cytidine monophosphate; catalyst: CDP-diacylglycerol--glycerol-3-phosphate 3-phosphatidyltransferase, mitochondrial

References:
PMID 3027100, PMID 3755721, PMID 3015943, PMID 1721057, PMID 16682971, PMID 16141072